Arachidonic acid metabolism in Homo sapiens
Subsystem of blankName (saracardoso/Metabolic_Models), a genome-scale metabolic model of Homo sapiens. It holds 118 reactions and 107 genes.

- arachidonate + H+ + NADPH + O2 => 7-HETE + H2O + NADP+ in the cytosol. MAR00931 (EC 1.14.14.1), encoded by CYP3A43 or CYP2D6 or CYP3A5 or CYP2C18 or CYP2E1 or CYP2J2 or CYP19A1 or CYP1B1 or CYP2C9 or CYP2C8 or CYP1A1 or CYP1A2 or CYP4B1 or CYP2U1 or CYP3A4 or CYP3A7 or CYP2C19 or CYP2S1 or CYP4F11 or CYP4Z1 or CYP4F12 or CYP4X1 or CYP4F8 or CYP2B6 or CYP2F1 or CYP2A13 or CYP2A7 or CYP2A6 or CYP3A7-CYP3A51P.
- arachidonate + H+ + NADPH + O2 => 8-HETE + H2O + NADP+ in the cytosol. MAR00932 (EC 1.14.14.1), encoded by CYP3A43 or CYP2D6 or CYP3A5 or CYP2C18 or CYP2E1 or CYP2J2 or CYP19A1 or CYP1B1 or CYP2C9 or CYP2C8 or CYP1A1 or CYP1A2 or CYP4B1 or CYP2U1 or CYP3A4 or CYP3A7 or CYP2C19 or CYP2S1 or CYP4F11 or CYP4Z1 or CYP4F12 or CYP4X1 or CYP4F8 or CYP2B6 or CYP2F1 or CYP2A13 or CYP2A7 or CYP2A6 or CYP3A7-CYP3A51P.
- arachidonate + H+ + NADPH + O2 => 9-HETE + H2O + NADP+ in the cytosol. MAR00933 (EC 1.14.14.1), encoded by CYP3A43 or CYP2D6 or CYP3A5 or CYP2C18 or CYP2E1 or CYP2J2 or CYP19A1 or CYP1B1 or CYP2C9 or CYP2C8 or CYP1A1 or CYP1A2 or CYP4B1 or CYP2U1 or CYP3A4 or CYP3A7 or CYP2C19 or CYP2S1 or CYP4F11 or CYP4Z1 or CYP4F12 or CYP4X1 or CYP4F8 or CYP2B6 or CYP2F1 or CYP2A13 or CYP2A7 or CYP2A6 or CYP3A7-CYP3A51P.
- arachidonate + H+ + NADPH + O2 => 10-HETE + H2O + NADP+ in the cytosol. MAR00934 (EC 1.14.14.1), encoded by CYP3A43 or CYP2D6 or CYP3A5 or CYP2C18 or CYP2E1 or CYP2J2 or CYP19A1 or CYP1B1 or CYP2C9 or CYP2C8 or CYP1A1 or CYP1A2 or CYP4B1 or CYP2U1 or CYP3A4 or CYP3A7 or CYP2C19 or CYP2S1 or CYP4F11 or CYP4Z1 or CYP4F12 or CYP4X1 or CYP4F8 or CYP2B6 or CYP2F1 or CYP2A13 or CYP2A7 or CYP2A6 or CYP3A7-CYP3A51P. Closed in the default model.
- arachidonate + H+ + NADPH + O2 => 11-HETE + H2O + NADP+ in the cytosol. MAR00935 (EC 1.14.14.1), encoded by CYP3A43 or CYP2D6 or CYP3A5 or CYP2C18 or CYP2E1 or CYP2J2 or CYP19A1 or CYP1B1 or CYP2C9 or CYP2C8 or CYP1A1 or CYP1A2 or CYP4B1 or CYP2U1 or CYP3A4 or CYP3A7 or CYP2C19 or CYP2S1 or CYP4F11 or CYP4Z1 or CYP4F12 or CYP4X1 or CYP4F8 or CYP2B6 or CYP2F1 or CYP2A13 or CYP2A7 or CYP2A6 or CYP3A7-CYP3A51P.
- arachidonate + H+ + NADPH + O2 => 13-HETE + H2O + NADP+ in the cytosol. MAR00936 (EC 1.14.14.1), encoded by CYP3A43 or CYP2D6 or CYP3A5 or CYP2C18 or CYP2E1 or CYP2J2 or CYP19A1 or CYP1B1 or CYP2C9 or CYP2C8 or CYP1A1 or CYP1A2 or CYP4B1 or CYP2U1 or CYP3A4 or CYP3A7 or CYP2C19 or CYP2S1 or CYP4F11 or CYP4Z1 or CYP4F12 or CYP4X1 or CYP4F8 or CYP2B6 or CYP2F1 or CYP2A13 or CYP2A7 or CYP2A6 or CYP3A7-CYP3A51P.
- arachidonate + H+ + NADPH + O2 => 16(R)-HETE + H2O + NADP+ in the cytosol. MAR00937 (EC 1.14.14.1), encoded by CYP3A43 or CYP2D6 or CYP3A5 or CYP2C18 or CYP2E1 or CYP2J2 or CYP19A1 or CYP1B1 or CYP2C9 or CYP2C8 or CYP1A1 or CYP1A2 or CYP4B1 or CYP2U1 or CYP3A4 or CYP3A7 or CYP2C19 or CYP2S1 or CYP4F11 or CYP4Z1 or CYP4F12 or CYP4X1 or CYP4F8 or CYP2B6 or CYP2F1 or CYP2A13 or CYP2A7 or CYP2A6.
- arachidonate + H+ + NADPH + O2 => 17-HETE + H2O + NADP+ in the cytosol. MAR00938 (EC 1.14.14.1), encoded by CYP3A43 or CYP2D6 or CYP3A5 or CYP2C18 or CYP2E1 or CYP2J2 or CYP19A1 or CYP1B1 or CYP2C9 or CYP2C8 or CYP1A1 or CYP1A2 or CYP4B1 or CYP2U1 or CYP3A4 or CYP3A7 or CYP2C19 or CYP2S1 or CYP4F11 or CYP4Z1 or CYP4F12 or CYP4X1 or CYP4F8 or CYP2B6 or CYP2F1 or CYP2A13 or CYP2A7 or CYP2A6 or CYP3A7-CYP3A51P.
- arachidonate + H+ + NADPH + O2 => 18-HETE + H2O + NADP+ in the cytosol. MAR00939 (EC 1.14.14.1), encoded by CYP3A43 or CYP2D6 or CYP3A5 or CYP2C18 or CYP2E1 or CYP2J2 or CYP19A1 or CYP1B1 or CYP2C9 or CYP2C8 or CYP1A1 or CYP1A2 or CYP4B1 or CYP2U1 or CYP3A4 or CYP3A7 or CYP2C19 or CYP2S1 or CYP4F11 or CYP4Z1 or CYP4F12 or CYP4X1 or CYP4F8 or CYP2B6 or CYP2F1 or CYP2A13 or CYP2A7 or CYP2A6 or CYP3A7-CYP3A51P.
- arachidonate + H+ + NADPH + O2 => 19(S)-HETE + H2O + NADP+ in the cytosol. MAR00940 (EC 1.14.14.1), encoded by CYP3A43 or CYP2D6 or CYP3A5 or CYP2C18 or CYP2E1 or CYP2J2 or CYP19A1 or CYP1B1 or CYP2C9 or CYP2C8 or CYP1A1 or CYP1A2 or CYP4B1 or CYP2U1 or CYP3A4 or CYP3A7 or CYP2C19 or CYP2S1 or CYP4F11 or CYP4Z1 or CYP4F12 or CYP4X1 or CYP4F8 or CYP2B6 or CYP2F1 or CYP2A13 or CYP2A7 or CYP2A6.
- arachidonate + H+ + NADPH + O2 => 20-hydroxy-arachidonate + H2O + NADP+ in the cytosol. MAR00941 (EC 1.14.15.3), encoded by CYP4A22 or CYP4A11. Closed in the default model.
- arachidonate + H+ + NADPH + O2 => 5,6-EET + H2O + NADP+ in the cytosol. MAR00942 (EC 1.14.14.1), encoded by CYP3A43 or CYP2D6 or CYP3A5 or CYP2C18 or CYP2E1 or CYP2J2 or CYP19A1 or CYP1B1 or CYP2C9 or CYP2C8 or CYP1A1 or CYP1A2 or CYP4B1 or CYP2U1 or CYP3A4 or CYP3A7 or CYP2C19 or CYP2S1 or CYP4F11 or CYP4Z1 or CYP4F12 or CYP4X1 or CYP4F8 or CYP2B6 or CYP2F1 or CYP2A13 or CYP2A7 or CYP2A6. Closed in the default model.
- 5,6-EET + H2O => 5,6-DHET in the cytosol. MAR00945 (EC 3.3.2.9, 3.3.2.10), encoded by EPHX2 or EPHX1.
- arachidonate + FADH2 + O2 => 5,6-EET + FAD + H2O in the cytosol. MAR00943 (EC 1.14.14.1), encoded by CYP3A43 or CYP2D6 or CYP3A5 or CYP2C18 or CYP2E1 or CYP2J2 or CYP19A1 or CYP1B1 or CYP2C9 or CYP2C8 or CYP1A1 or CYP1A2 or CYP4B1 or CYP2U1 or CYP3A4 or CYP3A7 or CYP2C19 or CYP2S1 or CYP4F11 or CYP4Z1 or CYP4F12 or CYP4X1 or CYP4F8 or CYP2B6 or CYP2F1 or CYP2A13 or CYP2A7 or CYP2A6 or CYP3A7-CYP3A51P. PMID 8651708. Closed in the default model.
- arachidonate + FADH2 + O2 => 5,6-EET + FAD + H2O in the endoplasmic reticulum. MAR00944 (EC 1.14.14.1), encoded by CYP3A43 or CYP2D6 or CYP3A5 or CYP2C18 or CYP2E1 or CYP2J2 or CYP19A1 or CYP1B1 or CYP2C9 or CYP2C8 or CYP1A1 or CYP1A2 or CYP4B1 or CYP2U1 or CYP3A4 or CYP3A7 or CYP2C19 or CYP2S1 or CYP4F11 or CYP4Z1 or CYP4F12 or CYP4X1 or CYP4F8 or CYP2B6 or CYP2F1 or CYP2A13 or CYP2A7 or CYP2A6 or CYP3A7-CYP3A51P. PMID 8651708.
- arachidonate + H+ + NADPH + O2 => 8,9-EET + H2O + NADP+ in the cytosol. MAR00946 (EC 1.14.14.1), encoded by CYP3A43 or CYP2D6 or CYP3A5 or CYP2C18 or CYP2E1 or CYP2J2 or CYP19A1 or CYP1B1 or CYP2C9 or CYP2C8 or CYP1A1 or CYP1A2 or CYP4B1 or CYP2U1 or CYP3A4 or CYP3A7 or CYP2C19 or CYP2S1 or CYP4F11 or CYP4Z1 or CYP4F12 or CYP4X1 or CYP4F8 or CYP2B6 or CYP2F1 or CYP2A13 or CYP2A7 or CYP2A6. Closed in the default model.
- 8,9-EET + H2O => 8,9-DHET in the cytosol. MAR00949 (EC 3.3.2.9, 3.3.2.10), encoded by EPHX2 or EPHX1.
- arachidonate + FADH2 + O2 => 8,9-EET + FAD + H2O in the cytosol. MAR00947 (EC 1.14.14.1), encoded by CYP3A43 or CYP2D6 or CYP3A5 or CYP2C18 or CYP2E1 or CYP2J2 or CYP19A1 or CYP1B1 or CYP2C9 or CYP2C8 or CYP1A1 or CYP1A2 or CYP4B1 or CYP2U1 or CYP3A4 or CYP3A7 or CYP2C19 or CYP2S1 or CYP4F11 or CYP4Z1 or CYP4F12 or CYP4X1 or CYP4F8 or CYP2B6 or CYP2F1 or CYP2A13 or CYP2A7 or CYP2A6 or CYP3A7-CYP3A51P. PMID 8651708. Closed in the default model.
- arachidonate + FADH2 + O2 => 8,9-EET + FAD + H2O in the endoplasmic reticulum. MAR00948 (EC 1.14.14.1), encoded by CYP3A43 or CYP2D6 or CYP3A5 or CYP2C18 or CYP2E1 or CYP2J2 or CYP19A1 or CYP1B1 or CYP2C9 or CYP2C8 or CYP1A1 or CYP1A2 or CYP4B1 or CYP2U1 or CYP3A4 or CYP3A7 or CYP2C19 or CYP2S1 or CYP4F11 or CYP4Z1 or CYP4F12 or CYP4X1 or CYP4F8 or CYP2B6 or CYP2F1 or CYP2A13 or CYP2A7 or CYP2A6 or CYP3A7-CYP3A51P. PMID 8651708.
- arachidonate + H+ + NADPH + O2 => 11,12-EET + H2O + NADP+ in the cytosol. MAR00950 (EC 1.14.14.1), encoded by CYP3A43 or CYP2D6 or CYP3A5 or CYP2C18 or CYP2E1 or CYP2J2 or CYP19A1 or CYP1B1 or CYP2C9 or CYP2C8 or CYP1A1 or CYP1A2 or CYP4B1 or CYP2U1 or CYP3A4 or CYP3A7 or CYP2C19 or CYP2S1 or CYP4F11 or CYP4Z1 or CYP4F12 or CYP4X1 or CYP4F8 or CYP2B6 or CYP2F1 or CYP2A13 or CYP2A7 or CYP2A6. Closed in the default model.
- 11,12-EET + H2O => 11,12-DHET in the cytosol. MAR00953 (EC 3.3.2.9, 3.3.2.10), encoded by EPHX2 or EPHX1.
- 11,12-EET + ATP + CoA + 2 H2O + NAD+ + O2 => 9,10-epoxy-(6Z,12Z)-octadecadienoic acid + acetyl-CoA + AMP + H2O2 + NADH + PPi in the cytosol. MAR01065 (EC 1.1.1.35, 1.3.3.6, 2.3.1.154, 2.3.1.16, 3.1.2.2, 4.2.1.17, 5.1.99.4, 6.2.1.-), encoded by ACAA1 or HSD17B10 or HADHA or ACOX3 or ACOT7 or ACOT8 or ACOT2 or ECHS1 or SLC27A1 or HSD17B4 or BAAT or HADHB or HADH or SLC27A2 or SLC27A3 or AASDH or ACOX1 or ACSF2 or SLC27A4 or ACAA2 or ACSF3 or ACOT4 or ACOT1 or AMACR.
- 9,10-epoxy-(6Z,12Z)-octadecadienoic acid + ATP + CoA + 2 H2O + NAD+ + O2 => 7,8-epoxy-(4Z,10Z)-hexadecadienoic acid + acetyl-CoA + AMP + 2 H+ + H2O2 + NADH + PPi in the cytosol. MAR01066 (EC 1.1.1.35, 1.3.3.6, 2.3.1.154, 2.3.1.16, 3.1.2.2, 4.2.1.17, 5.1.99.4, 6.2.1.-), encoded by ACAA1 or HSD17B10 or HADHA or ACOX3 or ACOT7 or ACOT8 or ACOT2 or ECHS1 or SLC27A1 or HSD17B4 or BAAT or HADHB or HADH or SLC27A2 or SLC27A3 or AASDH or ACOX1 or ACSF2 or SLC27A4 or ACAA2 or ACSF3 or ACOT4 or ACOT1 or AMACR.
- 7,8-epoxy-(4Z,10Z)-hexadecadienoic acid + ATP + CoA + 2 H2O + NAD+ + O2 => 5,6-epoxy-(8Z)-tetradecenoic acid + acetyl-CoA + AMP + H2O2 + NADH + PPi in the cytosol. MAR01067 (EC 1.1.1.35, 1.3.3.6, 2.3.1.154, 2.3.1.16, 3.1.2.2, 4.2.1.17, 5.1.99.4, 6.2.1.-), encoded by ACAA1 or HSD17B10 or HADHA or ACOX3 or ACOT7 or ACOT8 or ACOT2 or ECHS1 or SLC27A1 or HSD17B4 or BAAT or HADHB or HADH or SLC27A2 or SLC27A3 or AASDH or ACOX1 or ACSF2 or SLC27A4 or ACAA2 or ACSF3 or ACOT4 or ACOT1 or AMACR.
- arachidonate + FADH2 + O2 => 11,12-EET + FAD + H2O in the cytosol. MAR00951 (EC 1.14.14.1), encoded by CYP3A43 or CYP2D6 or CYP3A5 or CYP2C18 or CYP2E1 or CYP2J2 or CYP19A1 or CYP1B1 or CYP2C9 or CYP2C8 or CYP1A1 or CYP1A2 or CYP4B1 or CYP2U1 or CYP3A4 or CYP3A7 or CYP2C19 or CYP2S1 or CYP4F11 or CYP4Z1 or CYP4F12 or CYP4X1 or CYP4F8 or CYP2B6 or CYP2F1 or CYP2A13 or CYP2A7 or CYP2A6 or CYP3A7-CYP3A51P. PMID 8651708. Closed in the default model.
- arachidonate + H+ + NADPH + O2 => 14,15-EET + H2O + NADP+ in the cytosol. MAR00954 (EC 1.14.14.1), encoded by CYP3A43 or CYP2D6 or CYP3A5 or CYP2C18 or CYP2E1 or CYP2J2 or CYP19A1 or CYP1B1 or CYP2C9 or CYP2C8 or CYP1A1 or CYP1A2 or CYP4B1 or CYP2U1 or CYP3A4 or CYP3A7 or CYP2C19 or CYP2S1 or CYP4F11 or CYP4Z1 or CYP4F12 or CYP4X1 or CYP4F8 or CYP2B6 or CYP2F1 or CYP2A13 or CYP2A7 or CYP2A6. Closed in the default model.
- 14,15-EET + H2O => 14,15-DHET in the cytosol. MAR00957 (EC 3.3.2.9, 3.3.2.10), encoded by EPHX2 or EPHX1.
- 14,15-EET + ATP + CoA + 2 H2O + NAD+ + O2 => 12,13-epoxy-(6Z,9Z)-octadecadienoic acid + acetyl-CoA + AMP + H2O2 + NADH + PPi in the cytosol. MAR01068 (EC 1.1.1.35, 1.3.3.6, 2.3.1.154, 2.3.1.16, 3.1.2.2, 4.2.1.17, 5.1.99.4, 6.2.1.-), encoded by ACAA1 or HSD17B10 or HADHA or ACOX3 or ACOT7 or ACOT8 or ACOT2 or ECHS1 or SLC27A1 or HSD17B4 or BAAT or HADHB or HADH or SLC27A2 or SLC27A3 or AASDH or ACOX1 or ACSF2 or SLC27A4 or ACAA2 or ACSF3 or ACOT4 or ACOT1 or AMACR.
- 12,13-epoxy-(6Z,9Z)-octadecadienoic acid + ATP + CoA + 2 H2O + NAD+ + O2 => 10,11-epoxy-(4Z,7Z)-hexadecadienoic acid + acetyl-CoA + AMP + 2 H+ + H2O2 + NADH + PPi in the cytosol. MAR01069 (EC 1.1.1.35, 1.3.3.6, 2.3.1.154, 2.3.1.16, 3.1.2.2, 4.2.1.17, 5.1.99.4, 6.2.1.-), encoded by ACAA1 or HSD17B10 or HADHA or ACOX3 or ACOT7 or ACOT8 or ACOT2 or ECHS1 or SLC27A1 or HSD17B4 or BAAT or HADHB or HADH or SLC27A2 or SLC27A3 or AASDH or ACOX1 or ACSF2 or SLC27A4 or ACAA2 or ACSF3 or ACOT4 or ACOT1 or AMACR.
- 10,11-epoxy-(4Z,7Z)-hexadecadienoic acid + ATP + CoA + H+ + 2 H2O + NAD+ + O2 => 8,9-epoxy-(5Z)-tetradecenoic acid + acetyl-CoA + AMP + H2O2 + NADH + PPi in the cytosol. MAR01070 (EC 1.1.1.35, 1.3.3.6, 2.3.1.154, 2.3.1.16, 3.1.2.2, 4.2.1.17, 5.1.99.4, 6.2.1.-), encoded by ACAA1 or HSD17B10 or HADHA or ACOX3 or ACOT7 or ACOT8 or ACOT2 or ECHS1 or SLC27A1 or HSD17B4 or BAAT or HADHB or HADH or SLC27A2 or SLC27A3 or AASDH or ACOX1 or ACSF2 or SLC27A4 or ACAA2 or ACSF3 or ACOT4 or ACOT1 or AMACR.
- arachidonate + FADH2 + O2 => 14,15-EET + FAD + H2O in the cytosol. MAR00955 (EC 1.14.14.1), encoded by CYP3A43 or CYP2D6 or CYP3A5 or CYP2C18 or CYP2E1 or CYP2J2 or CYP19A1 or CYP1B1 or CYP2C9 or CYP2C8 or CYP1A1 or CYP1A2 or CYP4B1 or CYP2U1 or CYP3A4 or CYP3A7 or CYP2C19 or CYP2S1 or CYP4F11 or CYP4Z1 or CYP4F12 or CYP4X1 or CYP4F8 or CYP2B6 or CYP2F1 or CYP2A13 or CYP2A7 or CYP2A6 or CYP3A7-CYP3A51P. PMID 8651708. Closed in the default model.
- arachidonate + FADH2 + O2 => 14,15-EET + FAD + H2O in the endoplasmic reticulum. MAR00956 (EC 1.14.14.1), encoded by CYP3A43 or CYP2D6 or CYP3A5 or CYP2C18 or CYP2E1 or CYP2J2 or CYP19A1 or CYP1B1 or CYP2C9 or CYP2C8 or CYP1A1 or CYP1A2 or CYP4B1 or CYP2U1 or CYP3A4 or CYP3A7 or CYP2C19 or CYP2S1 or CYP4F11 or CYP4Z1 or CYP4F12 or CYP4X1 or CYP4F8 or CYP2B6 or CYP2F1 or CYP2A13 or CYP2A7 or CYP2A6 or CYP3A7-CYP3A51P. PMID 8651708.
- arachidonate + O2 => 5(S)-HPETE in the cytosol. MAR00958 (EC 1.13.11.34), encoded by ALOX5. PMID 3118366, 3164719, 3006030. Closed in the default model.
- 5(S)-HPETE => H2O + leukotriene A4 in the cytosol. MAR00959 (EC 1.13.11.34), encoded by ALOX5. PMID 3164719, 3118366, 3006030. Closed in the default model.
- 5(S)-HPETE + 2 GSH => 5(S)-HETE + GSSG + H2O in the cytosol. MAR00960 (EC 1.11.1.9), encoded by GPX7 or PRDX6 or GPX8 or GPX4 or GPX2 or GPX6 or GPX3 or GPX5 or GPX1. Closed in the default model.
- 5(S)-HETE + 2 H+ + O2 => H2O + leukotriene B4 in the cytosol. MAR00961 (EC 1.13.11.31), encoded by ALOX12. PMID 1326548, 7929234.
- leukotriene B4 + NADP+ <=> 5-oxo-12-HETE + H+ + NADPH in the cytosol. Carbonyl Reductase (NADPH) (EC 1.1.1.184), encoded by CBR1 or CBR3. PMID 1326548, 7929234.
- 5-oxo-12-HETE <=> 5-oxo-6-trans-LTB4 in the cytosol. MAR00979, no gene assigned. PMID 1326548, 7929234.
- H+ + leukotriene B4 + NADPH + O2 => 5,12,20-TriHETE + H2O + NADP+ in the cytosol. Leukotriene-B4 20-Monooxygenase (EC 1.14.13.30), no gene assigned. PMID 10224163, 2377602, 9837935.
- 5(S)-HETE + H+ + NADPH + O2 => 20-hydroxy-5S-HETE + H2O + NADP+ in the cytosol. MAR00969 (EC 1.14.13.30), encoded by CYP4F11 or CYP4F22 or CYP4F2 or CYP4F8 or CYP4F3. PMID 7929234, 1326548.
- 5(S)-HETE + 2 H+ + O2 => 5,15-DiHETE + H2O in the cytosol. MAR00971 (EC 1.13.11.34), encoded by ALOX5. PMID 1326548, 7929234.
- 5(S)-HETE + NADP+ => 5-oxo-ETE + H+ + NADPH in the cytosol. MAR00973 (EC 1.1.1.184), encoded by DHRS4 or CBR1 or CBR3. PMID 1326548, 7929234. Closed in the default model.
- 5-oxo-ETE + 2 H+ + O2 => 5-oxo-12-HETE + H2O in the cytosol. MAR00976 (EC 1.13.11.31), encoded by ALOX12. PMID 7929234, 1326548. Closed in the default model.
- 2 5-oxo-ETE + O2 => 2 5-oxo-12-HETE in the cytosol. Arachidonate 12-Lipoxygenase (EC 1.13.11.31), encoded by ALOX12. PMID 1326548, 7929234. Closed in the default model.
- 5(S)-HPETE + 2 GSH => 5(S)-HETE + GSSG + H2O in the mitochondria. MAR00963 (EC 1.11.1.9), encoded by GPX7 or PRDX6 or GPX8 or GPX4 or GPX2 or GPX6 or GPX3 or GPX5 or GPX1.
- 5(S)-HETE + 2 H+ + O2 => H2O + leukotriene B4 in the mitochondria. MAR00964 (EC 1.13.11.31), encoded by ALOX12. PMID 1326548, 7929234. Closed in the default model.
- leukotriene B4 + NADP+ <=> H+ + NADPH + 5-oxo-12-HETE in the mitochondria. Carbonyl Reductase (NADPH) (EC 1.1.1.184), encoded by DHRS4. PMID 1326548, 7929234.
- 5(S)-HETE + NADP+ <=> H+ + NADPH + 5-oxo-ETE in the mitochondria. Carbonyl Reductase (NADPH) (EC 1.1.1.184), encoded by DHRS4. PMID 1326548, 7929234.
- O2 + 2 5-oxo-ETE => 2 5-oxo-12-HETE in the mitochondria. Arachidonate 12-Lipoxygenase (EC 1.13.11.31), no gene assigned. PMID 1326548, 7929234.
- 5(S)-HETE + 2 H+ + O2 => H2O + leukotriene B4 in the endoplasmic reticulum. MAR00967 (EC 1.13.11.31), encoded by ALOX12. PMID 1326548, 7929234. Closed in the default model.
- 5,12-DiHETE + NADP+ => 5-oxo-12-HETE + H+ + NADPH in the cytosol. MAR00980 (EC 1.1.1.184), encoded by DHRS4 or CBR1 or CBR3. PMID 7929234, 1326548. Closed in the default model.
- 5,12-DiHETE + H+ + NADPH + O2 => 5,12,20-TriHETE + H2O + NADP+ in the cytosol. MAR00981 (EC 1.14.13.30), encoded by CYP4F11 or CYP4F22 or CYP4F2 or CYP4F8 or CYP4F3. PMID 9837935, 2377602, 10224163. Closed in the default model.
- arachidonate + O2 => 15(S)-HPETE in the cytosol. MAR00983 (EC 1.13.11.33), encoded by ALOX15 or ALOX15B. Closed in the default model.
- 15(S)-HPETE <=> 15H-11,12-EETA in the cytosol. MAR00991 (EC 1.14.14.1), encoded by CYP3A43 or CYP2D6 or CYP3A5 or CYP2C18 or CYP2E1 or CYP2J2 or CYP19A1 or CYP1B1 or CYP2C9 or CYP2C8 or CYP1A1 or CYP1A2 or CYP4B1 or CYP2U1 or CYP3A4 or CYP3A7 or CYP2C19 or CYP2S1 or CYP4F11 or CYP4Z1 or CYP4F12 or CYP4X1 or CYP4F8 or CYP2B6 or CYP2F1 or CYP2A13 or CYP2A7 or CYP2A6.
- 11,12,15-THETA <=> 15H-11,12-EETA + H2O in the cytosol. MAR00992 (EC 1.14.14.1), encoded by CYP3A43 or CYP2D6 or CYP3A5 or CYP2C18 or CYP2E1 or CYP2J2 or CYP19A1 or CYP1B1 or CYP2C9 or CYP2C8 or CYP1A1 or CYP1A2 or CYP4B1 or CYP2U1 or CYP3A4 or CYP3A7 or CYP2C19 or CYP2S1 or CYP4F11 or CYP4Z1 or CYP4F12 or CYP4X1 or CYP4F8 or CYP2B6 or CYP2F1 or CYP2A13 or CYP2A7 or CYP2A6.
- 11h-14,15-EETA <=> 15(S)-HPETE in the cytosol. MAR00993 (EC 1.14.14.1), encoded by CYP3A43 or CYP2D6 or CYP3A5 or CYP2C18 or CYP2E1 or CYP2J2 or CYP19A1 or CYP1B1 or CYP2C9 or CYP2C8 or CYP1A1 or CYP1A2 or CYP4B1 or CYP2U1 or CYP3A4 or CYP3A7 or CYP2C19 or CYP2S1 or CYP4F11 or CYP4Z1 or CYP4F12 or CYP4X1 or CYP4F8 or CYP2B6 or CYP2F1 or CYP2A13 or CYP2A7 or CYP2A6.
- 15(S)-HPETE + O2 => 5,6-epoxytetraene + H2O2 in the cytosol. MAR01015 (EC 1.13.11.34), encoded by ALOX5. PMID 9870464, 11323741. Closed in the default model.
- 5,6-epoxytetraene + H2O <=> lipoxin B4 in the cytosol. MAR01020 (EC 3.3.2.9, 3.3.2.10), encoded by EPHX2 or EPHX1. PMID 11323741, 9870464.
- 5,6-epoxytetraene + H2O => lipoxin A4 in the cytosol. MAR01025 (EC 3.3.2.9, 3.3.2.10), encoded by EPHX2 or EPHX1. PMID 9870464, 11323741. Closed in the default model.
- arachidonate + O2 => 15(S)-HPETE in the nucleus. MAR00985 (EC 1.13.11.33), encoded by ALOX15 or ALOX15B.
- 14,15-DiHETE <=> 15(S)-HPETE in the nucleus. MAR01011 (EC 1.13.11.31), encoded by ALOX12. PMID 10224163.
- 15(S)-HPETE + O2 => 5,6-epoxytetraene + H2O2 in the nucleus. MAR01016 (EC 1.13.11.34), encoded by ALOX5. PMID 9870464, 11323741. Closed in the default model.
- 5,6-epoxytetraene + H2O <=> lipoxin B4 in the nucleus. MAR01021 (EC 3.3.2.9, 3.3.2.10), encoded by EPHX2 or EPHX1. PMID 11323741, 9870464.
- 5,6-epoxytetraene + H2O <=> lipoxin A4 in the nucleus. MAR01026 (EC 3.3.2.9, 3.3.2.10), encoded by EPHX2 or EPHX1. PMID 9870464, 11323741.
- arachidonate + O2 => 15(S)-HPETE in the endoplasmic reticulum. MAR00986 (EC 1.13.11.33), encoded by ALOX15 or ALOX15B.
- 15(S)-HPETE + O2 => 5,6-epoxytetraene + H2O2 in the endoplasmic reticulum. MAR01017 (EC 1.13.11.34), encoded by ALOX5. PMID 9870464, 11323741.
- 5,6-epoxytetraene + H2O <=> lipoxin B4 in the endoplasmic reticulum. MAR01022 (EC 3.3.2.9, 3.3.2.10), encoded by EPHX2 or EPHX1. PMID 11323741, 9870464.
- 5,6-epoxytetraene + H2O <=> lipoxin A4 in the endoplasmic reticulum. MAR01027 (EC 3.3.2.9, 3.3.2.10), encoded by EPHX2 or EPHX1. PMID 9870464, 11323741.
- 11,14,15-THETA <=> 11h-14,15-EETA + H2O in the cytosol. MAR00994 (EC 1.14.14.1), encoded by CYP3A43 or CYP2D6 or CYP3A5 or CYP2C18 or CYP2E1 or CYP2J2 or CYP19A1 or CYP1B1 or CYP2C9 or CYP2C8 or CYP1A1 or CYP1A2 or CYP4B1 or CYP2U1 or CYP3A4 or CYP3A7 or CYP2C19 or CYP2S1 or CYP4F11 or CYP4Z1 or CYP4F12 or CYP4X1 or CYP4F8 or CYP2B6 or CYP2F1 or CYP2A13 or CYP2A7 or CYP2A6.
- arachidonate + H+ + NADPH + O2 => 15(R)-HETE + H2O + NADP+ in the cytosol. MAR00995 (EC 1.14.99.1), encoded by PTGS2 or PTGS1.
- 15(R)-HETE + O2 => (5S,6S)-epoxy-(15R)-hydroxy-ETE + H2O in the cytosol. MAR00998 (EC 1.13.11.34), encoded by ALOX5. PMID 11323741, 11323741, 9870464.
- (5S,6S)-epoxy-(15R)-hydroxy-ETE + H2O <=> 15-epi-lipoxin A4 in the cytosol. MAR01002 (EC 3.3.2.9, 3.3.2.10), encoded by EPHX2 or EPHX1. PMID 11323741, 9870464, 11323741.
- (5S,6S)-epoxy-(15R)-hydroxy-ETE + H2O <=> 15-epi-lipoxin B4 in the cytosol. MAR01006 (EC 3.3.2.9, 3.3.2.10), encoded by EPHX2 or EPHX1. PMID 11323741, 11323741, 9870464.
- arachidonate + H+ + NADPH + O2 => 15(R)-HETE + H2O + NADP+ in the endoplasmic reticulum. MAR00997 (EC 1.14.99.1), encoded by PTGS2 or PTGS1.
- 15(R)-HETE + O2 => (5S,6S)-epoxy-(15R)-hydroxy-ETE + H2O in the endoplasmic reticulum. MAR01000 (EC 1.13.11.34), encoded by ALOX5. PMID 11323741, 11323741, 9870464.
- (5S,6S)-epoxy-(15R)-hydroxy-ETE + H2O <=> 15-epi-lipoxin A4 in the endoplasmic reticulum. MAR01004 (EC 3.3.2.9, 3.3.2.10), encoded by EPHX2 or EPHX1. PMID 11323741, 9870464, 11323741.
- (5S,6S)-epoxy-(15R)-hydroxy-ETE + H2O <=> 15-epi-lipoxin B4 in the endoplasmic reticulum. MAR01008 (EC 3.3.2.9, 3.3.2.10), encoded by EPHX2 or EPHX1. PMID 11323741, 11323741, 9870464.
- 14,15-DiHETE => 15(S)-HPETE in the cytosol. MAR01010 (EC 1.13.11.31), encoded by ALOX12. PMID 10224163. Closed in the default model.
- 14,15-DiHETE + 2 H+ + O2 => H2O + lipoxin B4 in the cytosol. MAR01013 (EC 1.13.11.34), encoded by ALOX5. PMID 9870464, 11323741.
- 14,15-DiHETE + 2 H+ + O2 => H2O + lipoxin B4 in the nucleus. MAR01014 (EC 1.13.11.34), encoded by ALOX5. PMID 9870464, 11323741.
- arachidonate + O2 => 12(S)-HPETE in the cytosol. MAR01029 (EC 1.13.11.31), encoded by ALOX12. Closed in the default model.
- 12(S)-HPETE + 2 GSH => 12(S)-HETE + GSSG + H2O in the cytosol. MAR01037 (EC 1.13.11.31), encoded by ALOX12.
- 12(S)-HETE + NADP+ => 12-oxoETE + H+ + NADPH in the cytosol. MAR01040, no gene assigned.
- 12(S)-HETE + H+ + NADPH + O2 => 12,20-diHETE + H2O + NADP+ in the cytosol. MAR01071 (EC 1.14.13.30), encoded by CYP4F11 or CYP4F22 or CYP4F2 or CYP4F8 or CYP4F3. PMID 3040745.
- 12(S)-HETE + 2 H+ + O2 => 11,12-dihydroxy-(5E,7E,9E,14Z)-eicosatetraenoate + H2O in the cytosol. MAR01073 (EC 1.13.11.31), encoded by ALOX12.
- 12(S)-HETE + H+ + NADH <=> 12-hetre + NAD+ in the cytosol. MAR01074 (EC 1.3.1.-), encoded by PTGR1 or HSD17B12 or TECRL.
- 12(S)-HETE + 2 H+ + O2 => H2O + leukotriene B4 in the cytosol. MAR01075 (EC 1.13.11.34), encoded by ALOX5. PMID 9837935, 2377602, 10224163. Closed in the default model.
- 12(S)-HPETE <=> hepoxilin B3 in the cytosol. MAR01041 (EC 5.4.4.-), no gene assigned.
- H2O + hepoxilin B3 <=> trioxilin B3 in the cytosol. MAR01042, no gene assigned.
- 12(S)-HPETE <=> hepoxilin A3 in the cytosol. MAR01043 (EC 1.11.1.9), encoded by GPX7 or PRDX6 or GPX8 or GPX4 or GPX2 or GPX6 or GPX3 or GPX5 or GPX1. PMID 9837935, 3942774, 2377602, 10224163.
- GSH + hepoxilin A3 <=> hepoxilin A3-c in the cytosol. MAR01050 (EC 2.5.1.18), encoded by MGST1 or GSTO2 or GSTP1 or MGST2 or GSTT2 or GSTZ1 or GSTT2B or GSTM1 or GSTM5 or GSTM3 or MGST3 or PTGES or GSTO1 or HPGDS or GSTM4 or GSTA4 or GSTA3 or GSTA5 or GSTK1 or GSTM2 or GSTA1 or GSTA2. PMID 9755286.
- H2O + hepoxilin A3 <=> trioxilin A3 in the cytosol. MAR01055 (EC 3.3.2.9, 3.3.2.10), encoded by EPHX2 or EPHX1. PMID 3942774.
- H+ + hepoxilin A3 + NADPH + O2 => 20-OH-hepoxilin A3 + H2O + NADP+ in the cytosol. MAR01059 (EC 1.14.13.30), encoded by CYP4F11 or CYP4F22 or CYP4F2 or CYP4F8 or CYP4F3. PMID 9837935, 2377602, 10224163.
- arachidonate + O2 => 12(S)-HPETE in the extracellular. MAR01030 (EC 1.13.11.31), encoded by ALOX12. Closed in the default model.
- 12(S)-HPETE <=> hepoxilin A3 in the extracellular. MAR01045 (EC 1.11.1.9), encoded by GPX7 or PRDX6 or GPX8 or GPX4 or GPX2 or GPX6 or GPX3 or GPX5 or GPX1. PMID 9837935, 3942774, 2377602, 10224163.
- arachidonate + O2 => 12(S)-HPETE in the endoplasmic reticulum. MAR01033 (EC 1.13.11.31), encoded by ALOX12.
- 12(S)-HPETE + 2 GSH => 12(S)-HETE + GSSG + H2O in the endoplasmic reticulum. MAR01039 (EC 1.13.11.31), encoded by ALOX12.
- 12(S)-HETE + H+ + NADPH + O2 => 12,20-diHETE + H2O + NADP+ in the endoplasmic reticulum. MAR01072 (EC 1.14.13.30), encoded by CYP4F11 or CYP4F22 or CYP4F2 or CYP4F8 or CYP4F3. PMID 3040745.
- 12(S)-HETE + 2 H+ + O2 => H2O + leukotriene B4 in the endoplasmic reticulum. MAR01077 (EC 1.13.11.34), encoded by ALOX5. PMID 9837935, 2377602, 10224163. Closed in the default model.
- 12(S)-HPETE <=> hepoxilin A3 in the endoplasmic reticulum. MAR01049 (EC 1.11.1.9), encoded by GPX7 or PRDX6 or GPX8 or GPX4 or GPX2 or GPX6 or GPX3 or GPX5 or GPX1. PMID 9837935, 3942774, 2377602, 10224163.
- H2O + hepoxilin A3 <=> trioxilin A3 in the endoplasmic reticulum. MAR01057 (EC 3.3.2.9, 3.3.2.10), encoded by EPHX2 or EPHX1. PMID 3942774.
- H+ + hepoxilin A3 + NADPH + O2 => 20-OH-hepoxilin A3 + H2O + NADP+ in the endoplasmic reticulum. MAR01061 (EC 1.14.13.30), encoded by CYP4F11 or CYP4F22 or CYP4F2 or CYP4F8 or CYP4F3. PMID 9837935, 2377602, 10224163.
- arachidonate + O2 => 8(S)-HPETE in the cytosol. MAR01062 (EC 1.13.11.31), encoded by ALOX12.
- 8(S)-HPETE + 2 GSH => 8(S)-HETE + GSSG + H2O in the cytosol. MAR01063 (EC 1.13.11.31), encoded by ALOX12.
- arachidonate + O2 => (11R)-HPETE in the cytosol. MAR01064 (EC 1.13.11.31), encoded by ALOX12.
- arachidonyl-CoA + H2O => arachidonate + CoA + H+ in the peroxisome. MAR03015 (EC 3.1.2.2, 3.1.2.22), encoded by ACOT7 or ACOT2 or PPT1 or BAAT or ACOT4 or ACOT1 or ACOT6 or PPT2 or EGFL8. PMID 10092594, 6151837. Closed in the default model.
- arachidonate + O2 => 15(S)-HPETE in the peroxisome. MAR00987 (EC 1.13.11.33), encoded by ALOX15 or ALOX15B.
- 15(S)-HPETE + O2 => 5,6-epoxytetraene + H2O2 in the peroxisome. MAR01018 (EC 1.13.11.34), encoded by ALOX5. PMID 9870464, 11323741.
- 5,6-epoxytetraene + H2O <=> lipoxin B4 in the peroxisome. MAR01023 (EC 3.3.2.9, 3.3.2.10), encoded by EPHX2 or EPHX1. PMID 11323741, 9870464.
- 5,6-epoxytetraene + H2O <=> lipoxin A4 in the peroxisome. MAR01028 (EC 3.3.2.9, 3.3.2.10), encoded by EPHX2 or EPHX1. PMID 9870464, 11323741.
- arachidonate + H+ + NADPH + O2 => 15(R)-HETE + H2O + NADP+ in the peroxisome. MAR00996 (EC 1.14.99.1), encoded by PTGS2 or PTGS1.
- 15(R)-HETE + O2 => (5S,6S)-epoxy-(15R)-hydroxy-ETE + H2O in the peroxisome. MAR00999 (EC 1.13.11.34), encoded by ALOX5. PMID 11323741, 11323741, 9870464.
- (5S,6S)-epoxy-(15R)-hydroxy-ETE + H2O <=> 15-epi-lipoxin A4 in the peroxisome. MAR01003 (EC 3.3.2.9, 3.3.2.10), encoded by EPHX2 or EPHX1. PMID 11323741, 9870464, 11323741.
- (5S,6S)-epoxy-(15R)-hydroxy-ETE + H2O <=> 15-epi-lipoxin B4 in the peroxisome. MAR01007 (EC 3.3.2.9, 3.3.2.10), encoded by EPHX2 or EPHX1. PMID 11323741, 11323741, 9870464.
- arachidonate + O2 => 12(S)-HPETE in the peroxisome. MAR01034 (EC 1.13.11.31), encoded by ALOX12.
- 12(S)-HPETE <=> hepoxilin A3 in the peroxisome. MAR01048 (EC 1.11.1.9), encoded by GPX7 or PRDX6 or GPX8 or GPX4 or GPX2 or GPX6 or GPX3 or GPX5 or GPX1. PMID 9837935, 3942774, 2377602, 10224163.
- GSH + hepoxilin A3 <=> hepoxilin A3-c in the peroxisome. MAR01054 (EC 2.5.1.18), encoded by MGST1 or GSTO2 or GSTP1 or MGST2 or GSTT2 or GSTZ1 or GSTT2B or GSTM1 or GSTM5 or GSTM3 or MGST3 or PTGES or GSTO1 or HPGDS or GSTM4 or GSTA4 or GSTA3 or GSTA5 or GSTK1 or GSTM2 or GSTA1 or GSTA2. PMID 9755286.
- H2O + hepoxilin A3 <=> trioxilin A3 in the peroxisome. MAR01058 (EC 3.3.2.9, 3.3.2.10), encoded by EPHX2 or EPHX1. PMID 3942774.